Omega-6 fatty acid metabolism in Homo sapiens
Subsystem of blankName (saracardoso/Metabolic_Models), a genome-scale metabolic model of Homo sapiens. It holds 39 reactions and 38 genes.

reaction | equation | compartment | EC | gene rule | PMID
MAR02368 | H+ + linoleoyl-CoA + NADPH + O2 -> gamma-linolenoyl-CoA + 2 H2O + NADP+ | cytosol | 1.14.19.3 | FADS2 or FADS1 or FADS3 | -
MAR02371 | gamma-linolenoyl-CoA + H+ + malonyl-CoA -> 3-oxo-dihomo-gamma-linolenoyl-CoA + CO2 + CoA | cytosol | 2.3.1.199 | ELOVL5 or ELOVL1 or ELOVL4 or ELOVL3 or ELOVL7 or ELOVL6 or ELOVL2 | 10970790, 10970790
MAR02374 | 3-oxo-dihomo-gamma-linolenoyl-CoA + H+ + NADPH -> 3(S)-hydroxy-dihomo-gamma-linolenoyl-CoA + NADP+ | cytosol | - | - | -
MAR02376 | 3(S)-hydroxy-dihomo-gamma-linolenoyl-CoA -> H2O + trans-2-cis,cis,cis-8,11,14-eicosatetraenoyl-CoA | cytosol | - | - | -
MAR02378 | H+ + NADPH + trans-2-cis,cis,cis-8,11,14-eicosatetraenoyl-CoA -> dihomo-gamma-linolenoyl-CoA + NADP+ | cytosol | 1.3.1.93 | TECR or TECRL | 10970790, 10970790
MAR02380 | dihomo-gamma-linolenoyl-CoA + H+ + NADPH + O2 -> arachidonyl-CoA + 2 H2O + NADP+ | cytosol | 1.14.19.- | FADS2 or FADS1 or FADS3 | -
MAR02383 | arachidonyl-CoA + H+ + malonyl-CoA -> 3-oxo-docosa-7,10,13,16-all-cis-tetraenoyl-CoA + CO2 + CoA | cytosol | 2.3.1.199 | ELOVL5 or ELOVL1 or ELOVL4 or ELOVL3 or ELOVL7 or ELOVL6 or ELOVL2 | 10970790, 10970790
MAR02387 | 3-oxo-docosa-7,10,13,16-all-cis-tetraenoyl-CoA + H+ + NADPH -> 3(S)-hydroxy-docosa-7,10,13,16-all-cis-tetraenoyl-CoA + NADP+ | cytosol | 1.1.1.330 | HSD17B12 | 10970790, 10970790
MAR02389 | 3(S)-hydroxy-docosa-7,10,13,16-all-cis-tetraenoyl-CoA -> (2E,7Z,10Z,13Z,16Z)-docosapentaenoyl-CoA + H2O | cytosol | 4.2.1.134 | HACD3 or HIGD2A or HACD1 or HACD4 or HACD2 | 10970790, 10970790
MAR02391 | (2E,7Z,10Z,13Z,16Z)-docosapentaenoyl-CoA + H+ + NADPH -> (7Z,10Z,13Z,16Z)-docosatetraenoyl-CoA + NADP+ | cytosol | - | - | -
MAR02393 | (7Z,10Z,13Z,16Z)-docosatetraenoyl-CoA + H+ + NADPH + O2 -> (4Z,7Z,10Z,13Z,16Z)-docosapentaenoyl-CoA + 2 H2O + NADP+ | cytosol | - | - | -
MAR02395 | (7Z,10Z,13Z,16Z)-docosatetraenoyl-CoA + H+ + malonyl-CoA -> 3-oxo-tetracosa-9,12,15,18-all-cis-tetraenoyl-CoA + CO2 + CoA | cytosol | 2.3.1.199 | ELOVL5 or ELOVL1 or ELOVL4 or ELOVL3 or ELOVL7 or ELOVL6 or ELOVL2 | -
MAR02397 | 3-oxo-tetracosa-9,12,15,18-all-cis-tetraenoyl-CoA + H+ + NADPH -> 3(S)-hydroxy-tetracosa-12,15,18,21-all-cis-tetraenoyl-CoA + NADP+ | cytosol | 1.1.1.330 | HSD17B12 | 10970790, 10970790
MAR02399 | 3(S)-hydroxy-tetracosa-12,15,18,21-all-cis-tetraenoyl-CoA -> 2-trans-9,12,15,18-all-cis-tetracosapentaenoyl-CoA + H2O | cytosol | 4.2.1.134 | HACD3 or HIGD2A or HACD1 or HACD4 or HACD2 | 10970790, 10970790
MAR02401 | 2-trans-9,12,15,18-all-cis-tetracosapentaenoyl-CoA + H+ + NADPH -> (9Z,12Z,15Z,18Z)-tetracosatetraenoyl-CoA + NADP+ | cytosol | 1.3.1.93 | TECR or TECRL | 10970790, 10970790
MAR02403 | (9Z,12Z,15Z,18Z)-tetracosatetraenoyl-CoA + H+ + NADPH + O2 -> (6Z,9Z,12Z,15Z,18Z)-tetracosapentaenoyl-CoA + 2 H2O + NADP+ | cytosol | - | - | - Closed in the default model.
MAR02415 | dihomo-gamma-linolenoyl-CoA + H+ + malonyl-CoA -> 3-oxo-docosa-cis,cis,cis-10,13,16-trienoyl-CoA + CO2 + CoA | cytosol | 2.3.1.199 | ELOVL5 or ELOVL1 or ELOVL4 or ELOVL3 or ELOVL7 or ELOVL6 or ELOVL2 | 10970790, 10970790
MAR02417 | 3-oxo-docosa-cis,cis,cis-10,13,16-trienoyl-CoA + H+ + NADPH -> 3(S)-hydroxy-10,13,16-all-cis-docosatrienoyl-CoA + NADP+ | cytosol | 1.1.1.330 | HSD17B12 | 10970790, 10970790
MAR02419 | 3(S)-hydroxy-10,13,16-all-cis-docosatrienoyl-CoA -> H2O + trans,cis,cis,cis-2,10,13,16-docosatetraenoyl-CoA | cytosol | 4.2.1.134 | HACD3 or HIGD2A or HACD1 or HACD4 or HACD2 | 10970790, 10970790
MAR02421 | H+ + NADPH + trans,cis,cis,cis-2,10,13,16-docosatetraenoyl-CoA -> 10,13,16-docosatrienoyl-CoA + NADP+ | cytosol | 1.3.1.93 | TECR or TECRL | 10970790, 10970790
MAR02408 | (6Z,9Z,12Z,15Z,18Z)-tetracosapentaenoyl-CoA + O2 -> H2O2 + trans-2-all-cis-6,9,12,15,18-tetracosahexaenoyl-CoA | peroxisome | 1.3.3.6 | ACOX3 or ACOX1 | 11734209, 11734209
MAR02409 | H2O + trans-2-all-cis-6,9,12,15,18-tetracosahexaenoyl-CoA -> 3(S)-hydroxy-tetracosa-6,9,12,15,18-all-cis-pentaenoyl-CoA | peroxisome | 4.2.1.17 | HADHA and EHHADH and ECI1 and ECI2 | 11734209, 11734209
MAR02410 | 3(S)-hydroxy-tetracosa-6,9,12,15,18-all-cis-pentaenoyl-CoA + NAD+ -> 3-oxo-all-cis-6,9,12,15,18-tetracosapentaenoyl-CoA + H+ + NADH | peroxisome | 1.1.1.35, 1.1.1.211 | ACAA1 and EHHADH and HSD17B4 | 11734209, 11734209
MAR02411 | 3-oxo-all-cis-6,9,12,15,18-tetracosapentaenoyl-CoA + CoA -> (4Z,7Z,10Z,13Z,16Z)-docosapentaenoyl-CoA + acetyl-CoA | peroxisome | 2.3.1.16 | ACAA1 and MYO5B | 11734209, 11734209
MAR02423 | H+ + linoleoyl-CoA + malonyl-CoA -> 3-oxoeicosa-cis,cis-11,14-dienoyl-CoA + CO2 + CoA | cytosol | 2.3.1.199 | ELOVL5 or ELOVL1 or ELOVL4 or ELOVL3 or ELOVL7 or ELOVL6 or ELOVL2 | 10970790, 10970790
MAR02426 | 3-oxoeicosa-cis,cis-11,14-dienoyl-CoA + H+ + NADPH -> (3S)-hydroxy-eicosa-cis,cis-11,14-dienoyl-CoA + NADP+ | cytosol | 1.1.1.330 | HSD17B12 | 10970790, 10970790
MAR02428 | (3S)-hydroxy-eicosa-cis,cis-11,14-dienoyl-CoA -> H2O + trans,cis,cis-2,11,14-eicosatrienoyl-CoA | cytosol | 4.2.1.134 | HACD3 or HIGD2A or HACD1 or HACD4 or HACD2 | 10970790, 10970790
MAR02430 | H+ + NADPH + trans,cis,cis-2,11,14-eicosatrienoyl-CoA -> (11Z,14Z)-eicosadienoyl-CoA + NADP+ | cytosol | 1.3.1.93 | TECR or TECRL | 10970790, 10970790
MAR02433 | (11Z,14Z)-eicosadienoyl-CoA + H+ + malonyl-CoA -> 3-oxodocasa-cis,cis-13,16-dienoyl-CoA + CO2 + CoA | cytosol | 2.3.1.199 | ELOVL5 or ELOVL1 or ELOVL4 or ELOVL3 or ELOVL7 or ELOVL6 or ELOVL2 | 10970790, 10970790
MAR02434 | 3-oxodocasa-cis,cis-13,16-dienoyl-CoA + H+ + NADPH -> (3S)-hydroxy-docasa-cis,cis-13,16-dienoyl-CoA + NADP+ | cytosol | 1.1.1.330 | HSD17B12 | 10970790, 10970790
MAR02435 | (3S)-hydroxy-docasa-cis,cis-13,16-dienoyl-CoA -> H2O + trans,cis,cis-2,13,16-docasatrienoyl-CoA | cytosol | 4.2.1.134 | HACD3 or HIGD2A or HACD1 or HACD4 or HACD2 | 10970790, 10970790
MAR02436 | H+ + NADPH + trans,cis,cis-2,13,16-docasatrienoyl-CoA -> (13Z,16Z)-docosadienoyl-CoA + NADP+ | cytosol | 1.3.1.93 | TECR or TECRL | 10970790, 10970790
MAR03452 | FAD + gamma-linolenoyl-CoA -> (2E,6Z,9Z,12Z)-octadecatetraenoyl-CoA + FADH2 | mitochondria | 1.3.8.7, 1.3.8.8, 1.3.8.9, 1.3.99.- | ACADVL or ACADL or ACADM or ACAD9 | 10407780, 7775433
MAR03453 | (2E,6Z,9Z,12Z)-octadecatetraenoyl-CoA + H2O -> 3(S)-hydroxy-(6Z,9Z,12Z)-octadecatrienoyl-CoA | mitochondria | 4.2.1.17 | HADHA and EHHADH and ECHS1 | 10407780, 7775433
MAR03454 | 3(S)-hydroxy-(6Z,9Z,12Z)-octadecatrienoyl-CoA + NAD+ <-> 3-oxo-(6Z,9Z,12Z)-octadecatrienoyl-CoA + H+ + NADH | mitochondria | 1.1.1.35, 1.1.1.211 | HSD17B10 and HADHA and HADH | 10407780, 7775433
MAR03455 | (4Z,7Z,10Z)-hexadecatrienoyl-CoA + acetyl-CoA <-> 3-oxo-(6Z,9Z,12Z)-octadecatrienoyl-CoA + CoA | mitochondria | 2.3.1.16, 1.1.1.211 | HADHA and HADHB and ACAA2 | 10407780, 7775433
MAR03456 | (4Z,7Z,10Z)-hexadecatrienoyl-CoA + O2 -> (2E,4Z,7Z,10Z)-hexadecatetraenoyl-CoA + H2O2 | mitochondria | 1.3.8.7, 1.3.8.8, 1.3.8.9, 1.3.99.- | ACADVL or ACADL or ACADM or ACAD9 | 10407780, 7775433
MAR03457 | (2E,4Z,7Z,10Z)-hexadecatetraenoyl-CoA + H+ + NADPH <-> (3Z,7Z,10Z)-hexadecatrienoyl-CoA + NADP+ | mitochondria | 1.3.1.34 | DECR1 or DECR2 | 10407780, 7775433
MAR03458 | (3Z,7Z,10Z)-hexadecatrienoyl-CoA -> trans,cis,cis-2,7,10-hexadecatrienoyl-CoA | mitochondria | 5.3.3.8 | ECI1 or ECI2 | 10407780, 7775433